A KEGG organism pathway
Organism: Geobacillus thermoleovorans KCTC 3570 (Prokaryotes > Bacteria > Bacilli > Geobacillus) (part 2 of 2)
Derived from the reference map by orthology, which does not show that the pathway is active here.

## Further reactions
  Thiosulfate <=> Tetrathionate. 2 Thiosulfate + Decylubiquinone <=> Tetrathionate + Decylubiquinol (R07177, EC 1.8.5.2). Catalysed by thiosulfate dehydrogenase (quinone) large subunit: GT3570_10145.
  (S)-Malate <=> Oxaloacetate. (S)-Malate + Quinone <=> Oxaloacetate + Hydroquinone (R00361, EC 1.1.5.4). Catalysed by malate dehydrogenase (quinone): GT3570_06660.
  Nitric oxide <=> Nitrous oxide. 2 Nitric oxide + 2 Ferrocytochrome c + 2 H+ <=> Nitrous oxide + 2 Ferricytochrome c + H2O (R00294, EC 1.7.2.5). Catalysed by nitric oxide reductase subunit B: GT3570_03660.
  Acetaldehyde <=> Acetate. Acetaldehyde + NAD+ + H2O <=> Acetate + NADH + H+ (R00710, EC 1.2.1.3). Catalysed by aldehyde dehydrogenase (NAD+): GT3570_01010, GT3570_09505.
  Acetaldehyde <=> Acetate. Acetaldehyde + NADP+ + H2O <=> Acetate + NADPH + H+ (R00711, EC 1.2.1.-). Catalysed by aldehyde dehydrogenase: GT3570_03500, GT3570_15685.
  Glycolate <=> Glyoxylate. Glycolate + Oxygen <=> Glyoxylate + Hydrogen peroxide (R00475, EC 1.1.3.15). Catalysed by glycolate dehydrogenase FAD-linked subunit: GT3570_01970, GT3570_07390; glycolate dehydrogenase FAD-binding subunit: GT3570_07380; glycolate dehydrogenase iron-sulfur subunit: GT3570_01975, GT3570_07385.
  Glycolate <=> Glyoxylate. Glycolate + Acceptor <=> Glyoxylate + Reduced acceptor (R00476, EC 1.1.99.14). Catalysed by glycolate dehydrogenase FAD-linked subunit: GT3570_01970, GT3570_07390; glycolate dehydrogenase FAD-binding subunit: GT3570_07380; glycolate dehydrogenase iron-sulfur subunit: GT3570_01975, GT3570_07385.
  Glycolate <=> Glyoxylate. Glycolate + NAD+ <=> Glyoxylate + NADH + H+ (R00717, EC 1.1.1.26). Catalysed by glyoxylate reductase: GT3570_14485.
  (S)-Malate <=> Glyoxylate. (S)-Malate + CoA <=> Acetyl-CoA + H2O + Glyoxylate (R00472, EC 2.3.3.9). Catalysed by malate synthase: GT3570_07395.
  Pyruvate <=> Phosphoenolpyruvate. ATP + Pyruvate <=> ADP + Phosphoenolpyruvate (R00200, EC 2.7.1.40). Catalysed by pyruvate kinase: GT3570_13430, GT3570_14725.
  Pyruvate <=> Acetyl-CoA. Pyruvate + CoA + NAD+ <=> Acetyl-CoA + CO2 + NADH + H+ (R00209, EC 1.2.1.104). Catalysed by pyruvate dehydrogenase E1 component subunit alpha: GT3570_04990, GT3570_15780; pyruvate dehydrogenase E1 component subunit beta: GT3570_04995, GT3570_15775; dihydrolipoyl dehydrogenase: GT3570_05005, GT3570_11290; pyruvate dehydrogenase E2 component (dihydrolipoyllysine-residue acetyltransferase): GT3570_03430, GT3570_05000, GT3570_15785.
  (S)-3-Hydroxybutanoyl-CoA <=> Acetoacetyl-CoA. (S)-3-Hydroxybutanoyl-CoA + NADP+ <=> Acetoacetyl-CoA + NADPH + H+ (R01976, EC 1.1.1.157). Catalysed by 3-hydroxybutyryl-CoA dehydrogenase: GT3570_06250, GT3570_09500, GT3570_16675.
  Adipyl-CoA <=> 5-Carboxy-2-pentenoyl-CoA. Adipyl-CoA + FAD <=> 5-Carboxy-2-pentenoyl-CoA + FADH2 (R06943, EC 1.3.99.-). Catalysed by acyl-CoA dehydrogenase: GT3570_01000.
  L-Glutamate <=> L-Glutamine. 2 L-Glutamate + NADP+ <=> L-Glutamine + 2-Oxoglutarate + NADPH + H+ (R00114, EC 1.4.1.13). Catalysed by glutamate synthase (NADPH) large chain: GT3570_06860; glutamate synthase (NADPH) small chain: GT3570_06865.
  L-Glutamate <=> 2-Oxoglutarate. L-Glutamate + NAD+ + H2O <=> 2-Oxoglutarate + Ammonia + NADH + H+ (R00243, EC 1.4.1.2). Catalysed by glutamate dehydrogenase: GT3570_00965, GT3570_10650.
  2-Oxoglutarate <=> Succinyl-CoA. 2-Oxoglutarate + CoA + NAD+ <=> Succinyl-CoA + CO2 + NADH + H+ (R08549, EC 1.2.1.105). Catalysed by 2-oxoglutarate dehydrogenase E1 component: GT3570_04820; dihydrolipoyl dehydrogenase: GT3570_05005, GT3570_11290; 2-oxoglutarate dehydrogenase E2 component (dihydrolipoamide succinyltransferase): GT3570_04825.
  L-Glutamyl-tRNA(Glu) <=> (S)-4-Amino-5-oxopentanoate. L-Glutamyl-tRNA(Glu) + NADPH + H+ <=> (S)-4-Amino-5-oxopentanoate + tRNA(Glu) + NADP+ (R04109, EC 1.2.1.70). Catalysed by glutamyl-tRNA reductase: GT3570_12970.
  (S)-4-Amino-5-oxopentanoate <=> 5-Aminolevulinate. 5-Aminolevulinate <=> (S)-4-Amino-5-oxopentanoate (R02272, EC 5.4.3.8). Catalysed by glutamate-1-semialdehyde 2,1-aminomutase: GT3570_02345, GT3570_12945.
  5-Aminolevulinate <=> Porphobilinogen. 2 5-Aminolevulinate <=> Porphobilinogen + 2 H2O (R00036, EC 4.2.1.24). Catalysed by porphobilinogen synthase: GT3570_12950.
  Porphobilinogen <=> Hydroxymethylbilane. 4 Porphobilinogen + H2O <=> Hydroxymethylbilane + 4 Ammonia (R00084, EC 2.5.1.61). Catalysed by hydroxymethylbilane synthase: GT3570_12960.
  Hydroxymethylbilane <=> Uroporphyrinogen III. Hydroxymethylbilane <=> Uroporphyrinogen III + H2O (R03165, EC 4.2.1.75). Catalysed by uroporphyrinogen-III synthase: GT3570_08735, GT3570_12955.
  Uroporphyrinogen III <=> Precorrin 2. 2 S-Adenosyl-L-methionine + Uroporphyrinogen III <=> 2 S-Adenosyl-L-homocysteine + Precorrin 2 (R03194, EC 2.1.1.107). Catalysed by uroporphyrin-III C-methyltransferase: GT3570_02040, GT3570_08555.
  Isocitrate <=> Glyoxylate. Isocitrate <=> Succinate + Glyoxylate (R00479, EC 4.1.3.1). Catalysed by isocitrate/methylisocitrate lyase: GT3570_03250.
  3-Phospho-D-glycerate <=> 3-Phosphonooxypyruvate. 3-Phospho-D-glycerate + NAD+ <=> 3-Phosphonooxypyruvate + NADH + H+ (R01513, EC 1.1.1.95). Catalysed by D-3-phosphoglycerate dehydrogenase / 2-oxoglutarate reductase: GT3570_10715.
  Glycerone phosphate <=> Methylglyoxal. Glycerone phosphate <=> Methylglyoxal + Orthophosphate (R01016, EC 4.2.3.3). Catalysed by methylglyoxal synthase: GT3570_10395.
  D-Ribose 5-phosphate <=> 5-Phospho-alpha-D-ribose 1-diphosphate. ATP + D-Ribose 5-phosphate <=> AMP + 5-Phospho-alpha-D-ribose 1-diphosphate (R01049, EC 2.7.6.1). Catalysed by ribose-phosphate pyrophosphokinase: GT3570_00215.
  Glutaryl-CoA <=> Glutaconyl-1-CoA. Glutaryl-CoA + Acceptor <=> Glutaconyl-1-CoA + Reduced acceptor (R05579, EC 1.3.99.32). Catalysed by glutaryl-CoA dehydrogenase (non-decarboxylating): GT3570_02200.
  D-Lysine <=> 6-Amino-2-oxohexanoate. D-Lysine + 2-Oxo acid <=> 6-Amino-2-oxohexanoate + D-Amino acid (R02851, EC 2.6.1.21). Catalysed by D-alanine transaminase: GT3570_03230.
  L-Serine <=> O-Acetyl-L-serine. L-Serine + Acetyl-CoA <=> O-Acetyl-L-serine + CoA (R00586, EC 2.3.1.30). Catalysed by serine O-acetyltransferase: GT3570_00485.
  Hydrogen sulfide + O-Acetyl-L-serine <=> Acetate + L-Cysteine. O-Acetyl-L-serine + Hydrogen sulfide <=> L-Cysteine + Acetate (R00897, EC 2.5.1.47). Catalysed by cysteine synthase: GT3570_00330, GT3570_07350.
  L-Serine <=> 5,10-Methylenetetrahydromethanopterin. L-Serine + 5,6,7,8-Tetrahydromethanopterin <=> 5,10-Methylenetetrahydromethanopterin + Glycine + H2O (R09099, EC 2.1.2.1). Catalysed by glycine hydroxymethyltransferase: GT3570_16535.
  2-Phospho-D-glycerate <=> 3-Phospho-D-glycerate (R01518, EC 5.4.2.12). Catalysed by 2,3-bisphosphoglycerate-independent phosphoglycerate mutase: GT3570_14885.
  alpha-D-Glucose 6-phosphate <=> beta-D-Fructose 6-phosphate (R02740, EC 5.3.1.9). Catalysed by glucose-6-phosphate isomerase: GT3570_14310.
  Formate <=> CO2. Formate + NAD+ <=> H+ + CO2 + NADH (R00519, EC 1.17.1.9). Catalysed by formate dehydrogenase major subunit: GT3570_02260.
  S-(Hydroxymethyl)glutathione <=> S-Formylglutathione. S-(Hydroxymethyl)glutathione + NAD+ <=> S-Formylglutathione + NADH + H+ (R06983, EC 1.1.1.284). Catalysed by S-(hydroxymethyl)glutathione dehydrogenase / alcohol dehydrogenase: GT3570_13570.
  D-Gluconic acid <=> 6-Phospho-D-gluconate. ATP + D-Gluconic acid <=> ADP + 6-Phospho-D-gluconate (R01737, EC 2.7.1.12). Catalysed by gluconokinase: GT3570_09195.
  L-Aspartate 4-semialdehyde <=> (2S,4S)-4-Hydroxy-2,3,4,5-tetrahydrodipicolinate. L-Aspartate 4-semialdehyde + Pyruvate <=> (2S,4S)-4-Hydroxy-2,3,4,5-tetrahydrodipicolinate + H2O (R10147, EC 4.3.3.7). Catalysed by 4-hydroxy-tetrahydrodipicolinate synthase: GT3570_06030, GT3570_14790.
  3-Hydroxypimeloyl-CoA <=> 3-Oxopimeloyl-CoA. 3-Hydroxypimeloyl-CoA + NAD+ <=> 3-Oxopimeloyl-CoA + NADH + H+ (R05305, EC 1.1.1.35). Catalysed by 3-hydroxyacyl-CoA dehydrogenase: GT3570_14685.
  3-Oxopimeloyl-CoA <=> Glutaryl-CoA. 3-Oxopimeloyl-CoA + CoA <=> Glutaryl-CoA + Acetyl-CoA (R05586, EC 2.3.1.16). Catalysed by acetyl-CoA acyltransferase: GT3570_06255, GT3570_13585, GT3570_14680.
  Urea <=> HCO3- + Ammonia. Urea + 2 H2O <=> HCO3- + 2 Ammonia (R13420, EC 3.5.1.5). Catalysed by urease subunit alpha: ureC (GT3570_09145); urease subunit beta: GT3570_09150; urease subunit gamma: GT3570_09155.
  Ammonia <=> L-Glutamine. ATP + L-Glutamate + Ammonia <=> ADP + Orthophosphate + L-Glutamine (R00253, EC 6.3.1.2). Catalysed by glutamine synthetase: GT3570_06290, GT3570_07880.
  Allantoate <=> (S)-Ureidoglycine. Allantoate + H2O <=> (S)-Ureidoglycine + Ammonia + CO2 (R02423, EC 3.5.3.9). Catalysed by allantoate deiminase: GT3570_15940.
  Acrylic acid <=> Acrylamide. Acrylic acid + Ammonia <=> Acrylamide + H2O (R05551, EC 3.5.1.4). Catalysed by amidase: GT3570_10810.
  3'-Phosphoadenylyl sulfate <=> Adenylyl sulfate. 3'-Phosphoadenylyl sulfate + H2O <=> Adenylyl sulfate + Orthophosphate (R00508, EC 3.1.3.7). Catalysed by bifunctional oligoribonuclease and PAP phosphatase NrnA: GT3570_13470.
  O-Succinyl-L-homoserine + Hydrogen sulfide <=> L-Homocysteine + Succinate (R01288, EC 2.5.1.48). Catalysed by cystathionine gamma-synthase: GT3570_04220.
  Thiosulfate <=> Sulfite. Thiosulfate + Cyanide ion <=> Sulfite + Thiocyanate (R01931, EC 2.8.1.1). Catalysed by thiosulfate/3-mercaptopyruvate sulfurtransferase: GT3570_07530.
  D-Glucose 1-phosphate <=> UDP-glucose. UTP + D-Glucose 1-phosphate <=> Diphosphate + UDP-glucose (R00289, EC 2.7.7.9). Catalysed by UTP--glucose-1-phosphate uridylyltransferase: GT3570_16025.
  UDP-glucose <=> UDP-glucuronate. UDP-glucose + H2O + 2 NAD+ <=> UDP-glucuronate + 2 NADH + 2 H+ (R00286, EC 1.1.1.22). Catalysed by UDPglucose 6-dehydrogenase: GT3570_04100, GT3570_15950.
  Ethanol <=> Acetaldehyde. Ethanol + NAD+ <=> Acetaldehyde + NADH + H+ (R00754, EC 1.1.1.1). Catalysed by S-(hydroxymethyl)glutathione dehydrogenase / alcohol dehydrogenase: GT3570_13570; alcohol dehydrogenase, propanol-preferring: GT3570_03505.
  D-Fructose 1-phosphate <=> Glycerone phosphate. D-Fructose 1-phosphate <=> Glycerone phosphate + D-Glyceraldehyde (R02568, EC 4.1.2.13). Catalysed by fructose-bisphosphate aldolase, class II: GT3570_08965, GT3570_16630.
  alpha-D-Glucose <=> beta-D-Glucose (R01602, EC 5.1.3.3). Catalysed by aldose 1-epimerase: GT3570_08935.
  beta-D-Glucose <=> beta-D-Glucose 6-phosphate. ATP + beta-D-Glucose <=> ADP + beta-D-Glucose 6-phosphate (R01600, EC 2.7.1.2). Catalysed by glucokinase: GT3570_11850.
  alpha-D-Glucose <=> alpha-D-Glucose 6-phosphate. ATP + alpha-D-Glucose <=> ADP + alpha-D-Glucose 6-phosphate (R01786, EC 2.7.1.2). Catalysed by glucokinase: GT3570_11850.
  D-Glucose 1-phosphate <=> alpha-D-Glucose 6-phosphate (R00959, EC 5.4.2.2). Catalysed by phosphoglucomutase: GT3570_02625; phosphomannomutase / phosphoglucomutase: GT3570_01810.
  Butanoyl-CoA <=> Crotonoyl-CoA. Butanoyl-CoA + FAD <=> FADH2 + Crotonoyl-CoA (R01175, EC 1.3.8.1). Catalysed by butyryl-CoA dehydrogenase: GT3570_16665.
  myo-Inositol <=> 2,4,6/3,5-Pentahydroxycyclohexanone. myo-Inositol + NAD+ <=> 2,4,6/3,5-Pentahydroxycyclohexanone + NADH + H+ (R01183, EC 1.1.1.18). Catalysed by myo-inositol 2-dehydrogenase / D-chiro-inositol 1-dehydrogenase: GT3570_09025.
  2,4,6/3,5-Pentahydroxycyclohexanone <=> 3D-3,5/4-Trihydroxycyclohexane-1,2-dione. 2,4,6/3,5-Pentahydroxycyclohexanone <=> 3D-3,5/4-Trihydroxycyclohexane-1,2-dione + H2O (R02782, EC 4.2.1.44). Catalysed by inosose dehydratase: GT3570_08985.
  3D-3,5/4-Trihydroxycyclohexane-1,2-dione <=> 5-Deoxy-D-glucuronate. 3D-3,5/4-Trihydroxycyclohexane-1,2-dione + H2O <=> 5-Deoxy-D-glucuronate (R08603, EC 3.7.1.22). Catalysed by 3D-(3,5/4)-trihydroxycyclohexane-1,2-dione acylhydrolase (decyclizing): GT3570_08990.
  5-Deoxy-D-glucuronate <=> 2-Deoxy-5-keto-D-gluconic acid (R08503, EC 5.3.1.30). Catalysed by 5-deoxy-glucuronate isomerase: GT3570_08980.
  2-Deoxy-5-keto-D-gluconic acid <=> 2-Deoxy-5-keto-D-gluconic acid 6-phosphate. 2-Deoxy-5-keto-D-gluconic acid + ATP <=> 2-Deoxy-5-keto-D-gluconic acid 6-phosphate + ADP (R05661, EC 2.7.1.92). Catalysed by 5-dehydro-2-deoxygluconokinase: GT3570_08975.
  Benzoyl phosphate <=> Benzoate. Benzoyl phosphate + H2O <=> Benzoate + Orthophosphate (R01421, EC 3.6.1.7). Catalysed by acylphosphatase: GT3570_02030.
  L-Homoserine <=> O-Phospho-L-homoserine. ATP + L-Homoserine <=> ADP + O-Phospho-L-homoserine (R01771, EC 2.7.1.39). Catalysed by homoserine kinase: GT3570_14470.
  O-Phospho-L-homoserine <=> L-Threonine. O-Phospho-L-homoserine + H2O <=> L-Threonine + Orthophosphate (R01466, EC 4.2.3.1). Catalysed by threonine synthase: GT3570_08415, GT3570_14475.
  L-Homoserine <=> L-Aspartate 4-semialdehyde. L-Homoserine + NAD+ <=> L-Aspartate 4-semialdehyde + NADH + H+ (R01773, EC 1.1.1.3). Catalysed by homoserine dehydrogenase: GT3570_14480.
  L-Homoserine <=> L-Aspartate 4-semialdehyde. L-Homoserine + NADP+ <=> L-Aspartate 4-semialdehyde + NADPH + H+ (R01775, EC 1.1.1.3). Catalysed by homoserine dehydrogenase: GT3570_14480.
  L-Homoserine <=> O-Succinyl-L-homoserine. Succinyl-CoA + L-Homoserine <=> CoA + O-Succinyl-L-homoserine (R01777, EC 2.3.1.46). Catalysed by homoserine O-succinyltransferase/O-acetyltransferase: GT3570_08545.
  4-Hydroxyphenylacetate <=> 3,4-Dihydroxyphenylacetate. 4-Hydroxyphenylacetate + Oxygen + NADH + H+ <=> 3,4-Dihydroxyphenylacetate + NAD+ + H2O (R02698, EC 1.14.14.9). Catalysed by 4-hydroxyphenylacetate 3-monooxygenase: GT3570_10150, GT3570_14800.
  N-Succinyl-LL-2,6-diaminoheptanedioate <=> LL-2,6-Diaminoheptanedioate. N-Succinyl-LL-2,6-diaminoheptanedioate + H2O <=> Succinate + LL-2,6-Diaminoheptanedioate (R02734, EC 3.5.1.18). Catalysed by succinyl-diaminopimelate desuccinylase: GT3570_13850.
  LL-2,6-Diaminoheptanedioate <=> meso-2,6-Diaminoheptanedioate (R02735, EC 5.1.1.7). Catalysed by diaminopimelate epimerase: GT3570_14445.
  meso-2,6-Diaminoheptanedioate <=> L-Lysine. meso-2,6-Diaminoheptanedioate <=> L-Lysine + CO2 (R00451, EC 4.1.1.20). Catalysed by diaminopimelate decarboxylase: GT3570_10960.
  D-Fructose <=> D-Fructose 1-phosphate. Protein N(pi)-phospho-L-histidine + D-Fructose <=> Protein histidine + D-Fructose 1-phosphate (R03232, EC 2.7.1.202). Catalysed by fructose PTS system EIIBC or EIIC component: GT3570_08780.
  D-Allose 6-phosphate <=> D-Allulose 6-phosphate (R09030, EC 5.3.1.6). Catalysed by ribose 5-phosphate isomerase B: GT3570_16545.
  3-Hydroxy-3-(4-methylpent-3-en-1-yl)glutaryl-CoA <=> 7-Methyl-3-oxo-6-octenoyl-CoA. 3-Hydroxy-3-(4-methylpent-3-en-1-yl)glutaryl-CoA <=> 7-Methyl-3-oxo-6-octenoyl-CoA + Acetate (R08090, EC 4.1.3.4). Catalysed by hydroxymethylglutaryl-CoA lyase: GT3570_03570, GT3570_07715.
  7-Methyl-3-oxo-6-octenoyl-CoA <=> 5-Methylhex-4-enoyl-CoA + Acetyl-CoA. 7-Methyl-3-oxo-6-octenoyl-CoA + CoA <=> 5-Methylhex-4-enoyl-CoA + Acetyl-CoA (R08091, EC 2.3.1.16). Catalysed by acetyl-CoA acyltransferase: GT3570_06255, GT3570_13585, GT3570_14680.
  (2E)-5-Methylhexa-2,4-dienoyl-CoA <=> 3-Hydroxy-5-methylhex-4-enoyl-CoA. (2E)-5-Methylhexa-2,4-dienoyl-CoA + H2O <=> 3-Hydroxy-5-methylhex-4-enoyl-CoA (R08093, EC 4.2.1.17). Catalysed by enoyl-CoA hydratase: GT3570_09515.
  5-Methyl-3-oxo-4-hexenoyl-CoA <=> 3-Methylcrotonyl-CoA. 5-Methyl-3-oxo-4-hexenoyl-CoA + CoA <=> 3-Methylcrotonyl-CoA + Acetyl-CoA (R08095, EC 2.3.1.16). Catalysed by acetyl-CoA acyltransferase: GT3570_06255, GT3570_13585, GT3570_14680.
  O-Phospho-L-serine <=> 3-Phosphonooxypyruvate. O-Phospho-L-serine + 2-Oxoglutarate <=> 3-Phosphonooxypyruvate + L-Glutamate (R04173, EC 2.6.1.52). Catalysed by phosphoserine aminotransferase: GT3570_03125.
  2,3,4,5-Tetrahydrodipicolinate <=> (2S,4S)-4-Hydroxy-2,3,4,5-tetrahydrodipicolinate. 2,3,4,5-Tetrahydrodipicolinate + NAD+ + H2O <=> (2S,4S)-4-Hydroxy-2,3,4,5-tetrahydrodipicolinate + NADH + H+ (R04198, EC 1.17.1.8). Catalysed by 4-hydroxy-tetrahydrodipicolinate reductase: GT3570_10400.
  2,3,4,5-Tetrahydrodipicolinate <=> (2S,4S)-4-Hydroxy-2,3,4,5-tetrahydrodipicolinate. 2,3,4,5-Tetrahydrodipicolinate + NADP+ + H2O <=> (2S,4S)-4-Hydroxy-2,3,4,5-tetrahydrodipicolinate + NADPH + H+ (R04199, EC 1.17.1.8). Catalysed by 4-hydroxy-tetrahydrodipicolinate reductase: GT3570_10400.
  N-Succinyl-LL-2,6-diaminoheptanedioate <=> N-Succinyl-2-L-amino-6-oxoheptanedioate. N-Succinyl-LL-2,6-diaminoheptanedioate + 2-Oxoglutarate <=> N-Succinyl-2-L-amino-6-oxoheptanedioate + L-Glutamate (R04475, EC 2.6.1.17). Catalysed by acetylornithine/N-succinyldiaminopimelate aminotransferase: GT3570_03875.
  Chloroacetaldehyde <=> Chloroacetic acid. Chloroacetaldehyde + NAD+ + H2O <=> Chloroacetic acid + NADH + H+ (R05286, EC 1.2.1.3). Catalysed by aldehyde dehydrogenase (NAD+): GT3570_01010, GT3570_09505.
  Chloroacetic acid <=> Glycolate. Chloroacetic acid + H2O <=> Glycolate + Hydrochloric acid (R05287, EC 3.8.1.2). Catalysed by 2-haloacid dehalogenase: GT3570_02825, GT3570_04310.
  trans-3-Chloro-2-propene-1-ol <=> trans-3-Chloroallyl aldehyde. trans-3-Chloro-2-propene-1-ol + NAD+ <=> trans-3-Chloroallyl aldehyde + NADH + H+ (R05233, EC 1.1.1.1). Catalysed by S-(hydroxymethyl)glutathione dehydrogenase / alcohol dehydrogenase: GT3570_13570; alcohol dehydrogenase, propanol-preferring: GT3570_03505.
  trans-3-Chloroallyl aldehyde <=> trans-3-Chloroacrylic acid. trans-3-Chloroallyl aldehyde + H2O <=> trans-3-Chloroacrylic acid + 2 H+ (R05237, EC 1.2.1.3). Catalysed by aldehyde dehydrogenase (NAD+): GT3570_01010, GT3570_09505.
  cis-3-Chloro-2-propene-1-ol <=> cis-3-Chloroallyl aldehyde. cis-3-Chloro-2-propene-1-ol + NAD+ <=> cis-3-Chloroallyl aldehyde + NADH + H+ (R05234, EC 1.1.1.1). Catalysed by S-(hydroxymethyl)glutathione dehydrogenase / alcohol dehydrogenase: GT3570_13570; alcohol dehydrogenase, propanol-preferring: GT3570_03505.
  cis-3-Chloroallyl aldehyde <=> cis-3-Chloroacrylic acid. cis-3-Chloroallyl aldehyde + H2O <=> cis-3-Chloroacrylic acid + 2 H+ (R05238, EC 1.2.1.3). Catalysed by aldehyde dehydrogenase (NAD+): GT3570_01010, GT3570_09505.
  Benzoylacetyl-CoA <=> Benzoyl-CoA. Benzoylacetyl-CoA + CoA <=> Benzoyl-CoA + Acetyl-CoA (R05506, EC 2.3.1.16). Catalysed by acetyl-CoA acyltransferase: GT3570_06255, GT3570_13585, GT3570_14680.
  1-Hydroxymethylnaphthalene <=> 1-Naphthaldehyde. 1-Hydroxymethylnaphthalene + NAD+ <=> 1-Naphthaldehyde + NADH + H+ (R06917, EC 1.1.1.1). Catalysed by S-(hydroxymethyl)glutathione dehydrogenase / alcohol dehydrogenase: GT3570_13570; alcohol dehydrogenase, propanol-preferring: GT3570_03505.
  (2-Naphthyl)methanol <=> 2-Naphthaldehyde. (2-Naphthyl)methanol + NAD+ <=> 2-Naphthaldehyde + NADH + H+ (R06927, EC 1.1.1.1). Catalysed by S-(hydroxymethyl)glutathione dehydrogenase / alcohol dehydrogenase: GT3570_13570; alcohol dehydrogenase, propanol-preferring: GT3570_03505.
  2-Phenylacetamide <=> Phenylacetic acid. 2-Phenylacetamide + H2O <=> Phenylacetic acid + Ammonia (R02540, EC 3.5.1.4). Catalysed by amidase: GT3570_10810.
  Benzamide <=> Benzoate. Benzamide + H2O <=> Benzoate + Ammonia (R05590, EC 3.5.1.4). Catalysed by amidase: GT3570_10810.
  1D-chiro-Inositol <=> 1-Keto-D-chiro-inositol. 1D-chiro-Inositol + NAD+ <=> 1-Keto-D-chiro-inositol + NADH + H+ (R09951, EC 1.1.1.369). Catalysed by myo-inositol 2-dehydrogenase / D-chiro-inositol 1-dehydrogenase: GT3570_09025.
  1-Keto-D-chiro-inositol <=> 2,4,6/3,5-Pentahydroxycyclohexanone (R09952, EC 5.3.99.11). Catalysed by 2-keto-myo-inositol isomerase: GT3570_08995.
  scyllo-Inositol <=> 2,4,6/3,5-Pentahydroxycyclohexanone. scyllo-Inositol + NAD+ <=> 2,4,6/3,5-Pentahydroxycyclohexanone + NADH + H+ (R09953, EC 1.1.1.370). Catalysed by scyllo-inositol 2-dehydrogenase (NAD+): GT3570_09015.
  scyllo-Inositol <=> 2,4,6/3,5-Pentahydroxycyclohexanone. scyllo-Inositol + NADP+ <=> 2,4,6/3,5-Pentahydroxycyclohexanone + NADPH + H+ (R09954, EC 1.1.1.-). Catalysed by scyllo-inositol 2-dehydrogenase (NADP+): GT3570_15795.
  3,24-Dioxocholest-4-en-26-oyl-CoA <=> 3-Oxochol-4-en-24-oyl-CoA. 3,24-Dioxocholest-4-en-26-oyl-CoA + CoA <=> 3-Oxochol-4-en-24-oyl-CoA + Propanoyl-CoA (R13467, EC 2.3.1.16). Catalysed by acetyl-CoA acyltransferase: GT3570_06255, GT3570_13585, GT3570_14680.
  3,22-Dioxochol-4-en-24-oyl-CoA <=> 3-Oxopregnene-20-carboxyl-CoA. 3,22-Dioxochol-4-en-24-oyl-CoA + CoA <=> 3-Oxopregnene-20-carboxyl-CoA + Acetyl-CoA (R13471, EC 2.3.1.16). Catalysed by acetyl-CoA acyltransferase: GT3570_06255, GT3570_13585, GT3570_14680.
  3-[(3aS,4S,5R,7aS)-5-Hydroxy-7a-methyl-1-oxooctahydro-1H-inden-4-yl]-3-oxopropanoyl-CoA <=> (3aS,4S,5R,7aS)-5-Hydroxy-7a-methyl-1-oxooctahydro-1H-indene-4-carboxyl-CoA + Acetyl-CoA. 3-[(3aS,4S,5R,7aS)-5-Hydroxy-7a-methyl-1-oxooctahydro-1H-inden-4-yl]-3-oxopropanoyl-CoA + CoA <=> (3aS,4S,5R,7aS)-5-Hydroxy-7a-methyl-1-oxooctahydro-1H-indene-4-carboxyl-CoA + Acetyl-CoA (R13479, EC 2.3.1.16). Catalysed by acetyl-CoA acyltransferase: GT3570_06255, GT3570_13585, GT3570_14680.
  9-Carboxy-6-methyl-3,7-dioxononanoyl-CoA <=> 7-Carboxy-4-methyl-5-oxoheptanoyl-CoA. 9-Carboxy-6-methyl-3,7-dioxononanoyl-CoA + CoA <=> 7-Carboxy-4-methyl-5-oxoheptanoyl-CoA + Acetyl-CoA (R13483, EC 2.3.1.16). Catalysed by acetyl-CoA acyltransferase: GT3570_06255, GT3570_13585, GT3570_14680.

## Other genes on the map
  GT3570_04420: (2Fe-2S)-binding protein [K04755]

This pathway is Microbial metabolism in diverse environments - Geobacillus thermoleovorans KCTC 3570.
KEGG pathway gtk01120

## Modules complete in this genome
  Formaldehyde assimilation, ribulose monophosphate pathway (M00345)
  Pentose phosphate pathway, non-oxidative phase, fructose-6P => ribose-5P (M00007)
  Assimilatory sulfate reduction, sulfate => H2S (M00176)
  Assimilatory nitrate reduction, nitrate => ammonia (M00531)
  Phosphate acetyltransferase-acetate kinase pathway, acetyl-CoA => acetate (M00579)
